Phenazine biosynthesis - Burkholderia mallei SAVP1
KEGG pathway bmv00405
Organism: Burkholderia mallei SAVP1 (Prokaryotes > Bacteria > Betaproteobacteria > Burkholderia)
Derived from the reference map by orthology, which does not show that the pathway is active here.
Class: Metabolism > Biosynthesis of other secondary metabolites

Reactions
5-Methylphenazine-1-carboxylate => Pyocyanine. 5-Methylphenazine-1-carboxylate + NADH + Oxygen <=> Pyocyanine + NAD+ + CO2 + H2O (R11346, EC 1.14.13.218). Catalysed by 5-methylphenazine-1-carboxylate 1-monooxygenase: BMASAVP1_1585.
Chorismate => Anthranilate. Chorismate + L-Glutamine <=> Anthranilate + Pyruvate + L-Glutamate (R00986, EC 4.1.3.27). Catalysed by anthranilate synthase component I: trpE (BMASAVP1_0644); anthranilate synthase component II: trpG (BMASAVP1_0645).
Phenazine-1-carboxylate => 1-Hydroxyphenazine. Phenazine-1-carboxylate + NADH + Oxygen + H+ <=> 1-Hydroxyphenazine + NAD+ + CO2 + H2O (R11578, EC 1.14.13.218). Catalysed by 5-methylphenazine-1-carboxylate 1-monooxygenase: BMASAVP1_1585.
